Organism: Mus musculus
Category: Metabolic

Description:
A triglyceride (TG, triacylglycerol, TAG, or triacylglyceride) is an ester derived from glycerol and three fatty acids. Triglycerides are the main constituents of body fat in humans and other animals, as well as vegetable fat. They are also present in the blood to enable the bidirectional transference of adipose fat and blood glucose from the liver, and are a major component of human skin oils (Wikipedia). De novo biosynthesis of triglycerides is also known as the phosphatidic acid pathway, and it is mainly associated with the liver and adipose tissue. All membrane-localized enzymes are coloured dark green in the image. First, dihydroxyacetone phosphate (or glycerone phosphate) from glycolysis is used by the cytosolic enzyme glycerol-3-phosphate dehydrogenase [NAD(+)] to synthesize sn-glycerol 3-phosphate. Second, the mitochondrial outer membrane enzyme glycerol-3-phosphate acyltransferase esterifies an acyl-group to the sn-1 position of sn-glycerol 3-phosphate to form 1-acyl-sn-glycerol 3-phosphate (lysophosphatidic acid or LPA). The next three steps are localized to the endoplasmic reticulum membrane. The enzyme 1-acyl-sn-glycerol-3-phosphate acyltransferase converts LPA into phosphatidic acid (1,2-diacyl-sn-glycerol 3-phosphate) by esterifying an acyl-group to the sn-2 position of the glycerol backbone. Next, magnesium-dependent phosphatidate phosphatase catalyzes the conversion of phosphatidic acid into diacylglycerol. Last, the enzyme diacylglycerol O-acyltransferase synthesizes triacylglycerol from diacylglycerol and a fatty acyl-CoA.

Proteins:
Diacylglycerol O-acyltransferase 1 (Dgat1, Q9Z2A7); Glycerol-3-phosphate acyltransferase 1, mitochondrial (Gpam, Q61586); Phosphatidate phosphatase LPIN1 (Lpin1, Q91ZP3); 1-acyl-sn-glycerol-3-phosphate acyltransferase beta (Agpat2, Q8K3K7); Glycerol-3-phosphate dehydrogenase [NAD(+)], cytoplasmic (Gpd1, P13707)

Metabolites:
Anteisoheneicosanoyl-CoA; Coenzyme A; DG(19:0/a-21:0/0:0); Dihydroxyacetone phosphate; Glycerol 3-phosphate; Hydrogen Ion; Isotridecanoyl-CoA; LPA(19:0/0:0); NAD; NADH; Nonadecanoyl-CoA; PA(19:0/a-21:0); Phosphate; TG(19:0/a-21:0/i-13:0); Water

Steps:
1. NADH + Dihydroxyacetone phosphate + Hydrogen Ion => NAD + Glycerol 3-phosphate; catalysed by Glycerol-3-phosphate dehydrogenase [NAD(+)], cytoplasmic (Gpd1)
2. Nonadecanoyl-CoA + Glycerol 3-phosphate => Coenzyme A + LPA(19:0/0:0); catalysed by Glycerol-3-phosphate acyltransferase 1, mitochondrial (Gpam)
3. Transport: LPA(19:0/0:0) [Mitochondrial Outer Membrane] => LPA(19:0/0:0) [Endoplasmic Reticulum Membrane]
4. Anteisoheneicosanoyl-CoA + LPA(19:0/0:0) => Coenzyme A + PA(19:0/a-21:0); catalysed by 1-acyl-sn-glycerol-3-phosphate acyltransferase beta (Agpat2)
5. Water + PA(19:0/a-21:0) => DG(19:0/a-21:0/0:0) + Phosphate; catalysed by Phosphatidate phosphatase LPIN1 (Lpin1)
6. DG(19:0/a-21:0/0:0) + Isotridecanoyl-CoA => Coenzyme A + TG(19:0/a-21:0/i-13:0); catalysed by Diacylglycerol O-acyltransferase 1 (Dgat1)

Linked pathways:
Glycolysis via Dihydroxyacetone phosphate

Pathway: De Novo Triacylglycerol Biosynthesis TG(19:0/a-21:0/i-13:0) (SMP0101673, PW102713)